Pathway: ABC transporters - Secondary endosymbiont of Trabutina mannipara
KEGG pathway senm02010
Organism: Secondary endosymbiont of Trabutina mannipara (Prokaryotes > Bacteria > Enterobacteria > unclassified mealybug symbionts)
The steps and any description are KEGG's general ones. This genome's genes are matched to them by orthology.
Only part of this genome's gene assignments is listed here.
Class: Environmental Information Processing > Membrane transport

[Genes]
* cydC (TRABTM_A_01270): ATP-binding cassette, subfamily C, bacterial CydC [K16012]
* cydD (TRABTM_A_01260): ATP-binding cassette, subfamily C, bacterial CydD [K16013]
